Arginine and proline metabolism in Borreliella bavariensis
Subsystem of 664662.50 (emmamglass/PATHGENN), a genome-scale metabolic model of Borreliella bavariensis. It holds 5 reactions and 4 genes.
The model file names no subsystems; reactions are grouped by the subsystem or pathway that their identifiers have in BiGG, VMH, KEGG or MetaCyc, so a group may be only a fragment of its pathway.
The model names genes by KEGG entries, such as ndp:E2C04_14660. These are probably homologs, not this organism's own genes.

1. Urea-1-carboxylate amidohydrolase, EC 3.5.1.54
   Allophanate + H2O + 3 H+ -> 2 CO2 + 2 NH3  (cytosol)
   Genes: ndp:E2C04_14660

2. ARGININE-DEIMINASE-RXN, EC 3.5.3.6
   L-Arginine + H2O -> Citrulline + NH3  (cytosol)
   Genes: bga:BG0868

3. 4-Guanidinobutanamide amidohydrolase, EC 3.5.1.4
   4-Guanidinobutanamide + H2O -> 4-Guanidinobutanoate + NH3  (cytosol)
   Genes: lagg:B0E33_10030

4. Carbamoyl-phosphate:L-ornithine carbamoyltransferase, EC 2.1.3.3
   Ornithine + Carbamoylphosphate -> Phosphate + H+ + Citrulline  (cytosol)
   Genes: bga:BG0869

5. L-Ornithine:2-oxo-acid aminotransferase, EC 2.6.1.13
   2-Oxoglutarate + Ornithine <-> L-Glutamate + L-Glutamate5-semialdehyde  (cytosol)